SRR9220328.asm1 (Gibbons-Lab/2021_microbiome_course_data): Transport, Outer Membrane Porin
Organism: an organism or community that the file does not name
64 reactions and 2 genes.
The model file names no subsystems; reactions are grouped by the subsystem or pathway that their identifiers have in BiGG, VMH, KEGG or MetaCyc, so a group may be only a fragment of its pathway.

1. 23cAMP transport via diffusion (extracellular to periplasm) (23CAMPtex)
   2',3'-Cyclic AMP [extracellular space] <-> 2',3'-Cyclic AMP [periplasm]

2. 23cCMP transport via diffusion (extracellular to periplasm) (23CCMPtex)
   2',3'-Cyclic CMP [extracellular space] <-> 2',3'-Cyclic CMP [periplasm]

3. 23cGMP transport via diffusion (extracellular to periplasm) (23CGMPtex)
   2',3'-Cyclic GMP [extracellular space] <-> 2',3'-Cyclic GMP [periplasm]

4. 23cUMP transport via diffusion (extracellular to periplasm) (23CUMPtex)
   2',3'-Cyclic UMP [extracellular space] <-> 2',3'-Cyclic UMP [periplasm]

5. N-acetyl-D-mannosamine transport via diffusion (extracellular to periplasm) (ACMANAtex)
   N-Acetyl-D-mannosamine [extracellular space] <-> N-Acetyl-D-mannosamine [periplasm]

6. N-acetylmuramate transport via diffusion (extracellular to periplasm) (ACMUMtex)
   N-Acetylmuramate [extracellular space] -> N-Acetylmuramate [periplasm]

7. Adenine transport via diffusion (extracellular to periplasm) (ADEtex)
   Adenine [extracellular space] <-> Adenine [periplasm]

8. Agmatine transport via diffusion (extracellular to periplasm) (AGMtex)
   Agmatine [extracellular space] <-> Agmatine [periplasm]

9. Allose transport via diffusion (extracellular to periplasm) (ALLtex)
   D-Allose [extracellular space] <-> D-Allose [periplasm]

10. GlcNAc-anhMurNAc transport via diffusion (extracellular to periplasm) (ANHGMtex)
   N-Acetyl-D-glucosamine(anhydrous)N-Acetylmuramic acid [extracellular space] <-> N-Acetyl-D-glucosamine(anhydrous)N-Acetylmuramic acid [periplasm]

11. Arbutin transport via diffusion (extracellular to periplasm) (ARBTtex)
   Arbutin [extracellular space] -> Arbutin [periplasm]

12. L-asparagine transport via diffusion (extracellular to periplasm) (ASNtex)
   L-Asparagine [extracellular space] <-> L-Asparagine [periplasm]

13. Beta-alanine transport via diffusion (extracellular to periplasm) (BALAtex)
   Beta-Alanine [extracellular space] <-> Beta-Alanine [periplasm]

14. Calcium (Ca+2) transport via diffusion (extracellular to periplasm) (CA2tex), EC 3.6.3.8
   Calcium [extracellular space] <-> Calcium [periplasm]

15. Cadmium (Cd+2) transport via diffusion (extracellular to periplasm) (CD2tex)
   Cadmium [extracellular space] <-> Cadmium [periplasm]

16. Chitobiose transport via diffusion (extracellular to periplasm) (CHTBStex)
   N,N'-diacetylchitobiose [extracellular space] <-> N,N'-diacetylchitobiose [periplasm]

17. Chloride (Cl-1) transport via diffusion (extracellular to periplasm) (CLtex)
   Chloride [extracellular space] <-> Chloride [periplasm]

18. CO2 transport via diffusion (extracellular to periplasm) (CO2tex)
   CO2 [extracellular space] <-> CO2 [periplasm]
   Genes: none (spontaneous)

19. DAMP transport via diffusion (extracellular to periplasm) (DAMPtex)
   DAMP [extracellular space] <-> DAMP [periplasm]

20. DCMP transport via diffusion (extracellular to periplasm) (DCMPtex)
   DCMP [extracellular space] <-> DCMP [periplasm]

21. D-serine transport via diffusion (extracellular to periplasm) (DSERtex)
   D-Serine [extracellular space] <-> D-Serine [periplasm]

22. DTMP transport via diffusion (extracellular to periplasm) (DTMPtex)
   DTMP [extracellular space] <-> DTMP [periplasm]

23. DUMP transport via diffusion (extracellular to periplasm) (DUMPtex)
   DUMP [extracellular space] <-> DUMP [periplasm]

24. Iron (II) transport via diffusion (extracellular to periplasm) (FE2tex)
   Fe2+ [extracellular space] <-> Fe2+ [periplasm]
   Genes: k141_41_118

25. Fumarate transport via diffusion (extracellular to periplasm) (FUMtex)
   Fumarate [extracellular space] <-> Fumarate [periplasm]

26. Glycero-3-phosphocholine transport via diffusion (extracellular to periplasm) (G3PCtex)
   Sn-Glycero-3-phosphocholine [extracellular space] <-> Sn-Glycero-3-phosphocholine [periplasm]

27. Glycero-3-phosphoethanolamine transport via diffusion (extracellular to periplasm) (G3PEtex)
   Sn-Glycero-3-phosphoethanolamine [extracellular space] <-> Sn-Glycero-3-phosphoethanolamine [periplasm]

28. Glycerophoglycerol transport via diffusion (extracellular to periplasm) (G3PGtex)
   Glycerophosphoglycerol [extracellular space] <-> Glycerophosphoglycerol [periplasm]

29. Glycero-3-phospho-1-inositol transport via diffusion (extracellular to periplasm) (G3PItex)
   Sn-Glycero-3-phospho-1-inositol [extracellular space] <-> Sn-Glycero-3-phospho-1-inositol [periplasm]

30. Glycerophosphserine transport via diffusion (extracellular to periplasm) (G3PStex)
   Glycerophosphoserine [extracellular space] <-> Glycerophosphoserine [periplasm]

31. D-glucosamine transport via diffusion (extracellular to periplasm) (GAMtex)
   D-Glucosamine [extracellular space] <-> D-Glucosamine [periplasm]

32. L-glutamine transport via diffusion (extracellular to periplasm) (GLNtex)
   L-Glutamine [extracellular space] <-> L-Glutamine [periplasm]

33. Glycine betaine transport via diffusion (extracellular to periplasm) (GLYBtex)
   Glycine betaine [extracellular space] <-> Glycine betaine [periplasm]

34. Guanosine transport via diffusion (extracellular to periplasm) (GSNtex)
   Guanosine [extracellular space] <-> Guanosine [periplasm]

35. H2O transport via diffusion (extracellular to periplasm) (H2Otex)
   H2O [extracellular space] <-> H2O [periplasm]
   Genes: none (spontaneous)

36. L-histidine transport via diffusion (extracellular to periplasm) (HIStex)
   L-Histidine [extracellular space] <-> L-Histidine [periplasm]

37. Hexanoate transport via diffusion (extracellular to periplasm) (HXAtex)
   Hexanoate (n-C6:0) [extracellular space] <-> Hexanoate (n-C6:0) [periplasm]

38. IMP transport via diffusion (extracellular to periplasm) (IMPtex)
   IMP [extracellular space] <-> IMP [periplasm]

39. Inositol transport via diffusion (extracellular to periplasm) (INSTtex)
   Myo-Inositol [extracellular space] <-> Myo-Inositol [periplasm]

40. L-lysine transport via diffusion (extracellular to periplasm) (LYStex)
   L-Lysine [extracellular space] <-> L-Lysine [periplasm]

41. 2-O-alpha-mannosyl-D-glycerate transport via diffusion (extracellular to periplasm) (MANGLYCtex)
   2(alpha-D-Mannosyl)-D-glycerate [extracellular space] <-> 2(alpha-D-Mannosyl)-D-glycerate [periplasm]

42. D-mannose transport via diffusion (extracellular to periplasm) (MANtex)
   D-Mannose [extracellular space] <-> D-Mannose [periplasm]

43. Magnesium (Mg+2) transport via diffusion (extracellular to periplasm) (MG2tex)
   Magnesium [extracellular space] <-> Magnesium [periplasm]

44. Ammonia transport via diffusion (extracellular to periplasm) (NH4tex)
   Ammonium [extracellular space] <-> Ammonium [periplasm]
   Genes: none (spontaneous)

45. Nickel transport via diffusion (extracellular to periplasm) (NI2tex)
   Nickel [extracellular space] <-> Nickel [periplasm]

46. Oxygen transport via diffusion (extracellular to periplasm) (O2tex)
   O2 [extracellular space] <-> O2 [periplasm]
   Genes: none (spontaneous)

47. Ornithine transport via diffusion (extracellular to periplasm) (ORNtex)
   Ornithine [extracellular space] <-> Ornithine [periplasm]

48. Phenethylacetaldehyde transport via diffusion (extracellular to periplasm) (PACALDtex)
   Phenylacetaldehyde [extracellular space] <-> Phenylacetaldehyde [periplasm]

49. Phenethylamine transport via diffusion (extracellular to periplasm) (PEAMNtex)
   Phenethylamine [extracellular space] <-> Phenethylamine [periplasm]

50. L-phenylalanine transport via diffusion (extracellular to periplasm) (PHEtex)
   L-Phenylalanine [extracellular space] <-> L-Phenylalanine [periplasm]

51. L-proline transport via diffusion (extracellular to periplasm) (PROtex)
   L-Proline [extracellular space] <-> L-Proline [periplasm]

52. Putrescine transport via diffusion (extracellular to periplasm) (PTRCtex)
   Putrescine [extracellular space] <-> Putrescine [periplasm]

53. Raffinose transport transport via diffusion extracellular to periplasm (RAFFtex)
   Raffinose [extracellular space] <-> Raffinose [periplasm]

54. Ribose transport via diffusion (extracellular to periplasm) (RIBtex)
   D-Ribose [extracellular space] <-> D-Ribose [periplasm]

55. Sulfate transport via diffusion (extracellular to periplasm) (SO4tex)
   Sulfate [extracellular space] <-> Sulfate [periplasm]
   Genes: k141_33_21

56. Spermidine transport via diffusion (extracellular to periplasm) (SPMDtex)
   Spermidine [extracellular space] <-> Spermidine [periplasm]

57. Sucrose transport transport via diffusion (extracellular to periplasm) (SUCRtex)
   Sucrose [extracellular space] <-> Sucrose [periplasm]

58. Thiamine transport via diffusion (extracellular to periplasm) (THMtex)
   Thiamin [extracellular space] <-> Thiamin [periplasm]

59. L-threonine transport via diffusion (extracellular to periplasm) (THRtex)
   L-Threonine [extracellular space] <-> L-Threonine [periplasm]

60. Trehalose transport via diffusion (extracellular to periplasm) (TREtex)
   Trehalose [extracellular space] <-> Trehalose [periplasm]

61. L-tryptophan transport via diffusion (extracellular to periplasm) (TRPtex)
   L-Tryptophan [extracellular space] <-> L-Tryptophan [periplasm]

62. L-tyrosine transport via diffusion (extracellular to periplasm) (TYRtex)
   L-Tyrosine [extracellular space] <-> L-Tyrosine [periplasm]

63. UDP-N-acetyl-D-glucosamine transport via diffusion (extracellular to periplasm) (UACGAMtex)
   UDP-N-acetyl-D-glucosamine [extracellular space] <-> UDP-N-acetyl-D-glucosamine [periplasm]

64. Uric acid transport (URATEtex)
   Urate [extracellular space] <-> Urate [periplasm]

Genes: k141_41_118, k141_33_21